A KEGG organism pathway
Organism: Lactobacillus sp. IBH004 (Prokaryotes > Bacteria > Bacilli > Lactobacillus)
Derived from the reference map by orthology, which does not show that the pathway is active here.
Only part of this genome's gene assignments is listed here.

## Reactions
* L-Leucine <=> 4-Methyl-2-oxopentanoate. L-Leucine + 2-Oxoglutarate <=> 4-Methyl-2-oxopentanoate + L-Glutamate (R01090, EC 2.6.1.42). Catalysed by branched-chain amino acid aminotransferase: LDX54_02125.
* Acetyl-CoA + Acetoacetyl-CoA => (S)-3-Hydroxy-3-methylglutaryl-CoA. (S)-3-Hydroxy-3-methylglutaryl-CoA + CoA <=> Acetyl-CoA + H2O + Acetoacetyl-CoA (R01978, EC 2.3.3.10). Catalysed by hydroxymethylglutaryl-CoA synthase: LDX54_08065.
* L-Valine <=> 3-Methyl-2-oxobutanoic acid. L-Valine + 2-Oxoglutarate <=> 3-Methyl-2-oxobutanoic acid + L-Glutamate (R01214, EC 2.6.1.42). Catalysed by branched-chain amino acid aminotransferase: LDX54_02125.
* L-Isoleucine <=> (S)-3-Methyl-2-oxopentanoic acid. L-Isoleucine + 2-Oxoglutarate <=> (S)-3-Methyl-2-oxopentanoic acid + L-Glutamate (R02199, EC 2.6.1.42). Catalysed by branched-chain amino acid aminotransferase: LDX54_02125.

The pathway described above: Valine, leucine and isoleucine degradation - Lactobacillus sp. IBH004
KEGG pathway lach00280
Class: Metabolism > Amino acid metabolism
